Pathway: Tryptophan metabolism - Vibrio anguillarum M3
KEGG pathway lag00380
Organism: Vibrio anguillarum M3 (Prokaryotes > Bacteria > other Gammaproteobacteria > Vibrio)
Projected from a reference pathway through KEGG orthologs, so not all of it need apply to this organism.
Only part of this genome's gene assignments is listed here.
Class: Metabolism > Amino acid metabolism

[Reactions]
  L-Tryptophan => Indole. L-Tryptophan + H2O <=> Indole + Pyruvate + Ammonia (R00673, EC 4.1.99.1). Catalysed by tryptophanase: tnaA (N175_11350).
  2-Oxoadipate => Glutaryl-CoA. 2-Oxoadipate + CoA + NAD+ <=> Glutaryl-CoA + CO2 + NADH + H+ (R01933, EC 1.2.1.-). Catalysed by dihydrolipoyl dehydrogenase: N175_02790, N175_12720; 2-oxoglutarate dehydrogenase E2 component (dihydrolipoamide succinyltransferase): N175_05550.
  Crotonoyl-CoA => (S)-3-Hydroxybutanoyl-CoA. (S)-3-Hydroxybutanoyl-CoA <=> Crotonoyl-CoA + H2O (R03026, EC 4.2.1.17). Catalysed by 3-hydroxyacyl-CoA dehydrogenase / enoyl-CoA hydratase / 3-hydroxybutyryl-CoA epimerase: fadJ (N175_10295); 3-hydroxyacyl-CoA dehydrogenase / enoyl-CoA hydratase / 3-hydroxybutyryl-CoA epimerase / enoyl-CoA isomerase: fadB (N175_01205).
  (S)-3-Hydroxybutanoyl-CoA => Acetoacetyl-CoA. (S)-3-Hydroxybutanoyl-CoA + NAD+ <=> Acetoacetyl-CoA + NADH + H+ (R01975, EC 1.1.1.35). Catalysed by 3-hydroxyacyl-CoA dehydrogenase / enoyl-CoA hydratase / 3-hydroxybutyryl-CoA epimerase: fadJ; 3-hydroxyacyl-CoA dehydrogenase / enoyl-CoA hydratase / 3-hydroxybutyryl-CoA epimerase / enoyl-CoA isomerase: fadB.
